# Nucleotide metabolism - Enterobacter cloacae ECNIH5
KEGG pathway ecli01232
Organism: Enterobacter cloacae ECNIH5 (Prokaryotes > Bacteria > Enterobacteria > Enterobacter)
Derived from the reference map by orthology, which does not show that the pathway is active here.
Class: Pathway map

## Deoxyribonucleotide biosynthesis, ADP/GDP/CDP/UDP => dATP/dGTP/dCTP/dUTP (module M00053, complete in this genome)
(1) ADP => dADP. dADP + Thioredoxin disulfide + H2O <=> Thioredoxin + ADP (R02017, EC 1.17.4.1). Catalysed by ribonucleoside-diphosphate reductase alpha chain: ECNIH5_14770, ECNIH5_16555; ribonucleoside-diphosphate reductase beta chain: ECNIH5_14775, ECNIH5_16560.
(2) dADP <=> dATP. ATP + dADP <=> ADP + dATP (R01137, EC 2.7.4.6). Catalysed by nucleoside-diphosphate kinase: ECNIH5_15765.
(3) New starting compound: GDP => dGDP. dGDP + Thioredoxin disulfide + H2O <=> GDP + Thioredoxin (R02019, EC 1.17.4.1). Catalysed by ribonucleoside-diphosphate reductase alpha chain: ECNIH5_14770, ECNIH5_16555; ribonucleoside-diphosphate reductase beta chain: ECNIH5_14775, ECNIH5_16560.
(4) dGDP <=> dGTP. ATP + dGDP <=> ADP + dGTP (R01857, EC 2.7.4.6). Catalysed by nucleoside-diphosphate kinase: ECNIH5_15765.
(5) New starting compound: CDP => dCDP. dCDP + Thioredoxin disulfide + H2O <=> Thioredoxin + CDP (R02024, EC 1.17.4.1). Catalysed by ribonucleoside-diphosphate reductase alpha chain: ECNIH5_14770, ECNIH5_16555; ribonucleoside-diphosphate reductase beta chain: ECNIH5_14775, ECNIH5_16560.
(6) dCDP <=> dCTP. ATP + dCDP <=> ADP + dCTP (R02326, EC 2.7.4.6). Catalysed by nucleoside-diphosphate kinase: ECNIH5_15765.
(7) New starting compound: UDP <=> dUDP. dUDP + Thioredoxin disulfide + H2O <=> Thioredoxin + UDP (R02018, EC 1.17.4.1). Catalysed by ribonucleoside-diphosphate reductase alpha chain: ECNIH5_14770, ECNIH5_16555; ribonucleoside-diphosphate reductase beta chain: ECNIH5_14775, ECNIH5_16560.
(8) dUDP <=> dUTP. ATP + dUDP <=> ADP + dUTP (R02331, EC 2.7.4.6). Catalysed by nucleoside-diphosphate kinase: ECNIH5_15765.

## Pyrimidine deoxyribonucleotide biosynthesis, UDP => dTTP (module M00938, complete in this genome)
(1) UDP <=> dUDP. Reaction R02018 (ECNIH5_14770, ECNIH5_16555, ECNIH5_14775, ECNIH5_16560), as in step 7 of module M00053.
(2) dUDP <=> dUTP. Reaction R02331 (ECNIH5_15765), as in step 8 of module M00053.
(3) dUTP => dUMP. dUTP + H2O <=> dUMP + Diphosphate (R02100, EC 3.6.1.23). Catalysed by dUTP diphosphatase: ECNIH5_00790.
(4) dUMP => dTMP. dUMP + 5,10-Methylenetetrahydrofolate <=> Dihydrofolate + dTMP (R02101, EC 2.1.1.45). Catalysed by thymidylate synthase: ECNIH5_17235.
(5) dTMP => dTDP. ATP + dTMP <=> ADP + dTDP (R02094, EC 2.7.4.9). Catalysed by dTMP kinase: ECNIH5_08260.
(6) dTDP <=> dTTP. ATP + dTDP <=> ADP + dTTP (R02093, EC 2.7.4.6). Catalysed by nucleoside-diphosphate kinase: ECNIH5_15765.

## Guanine ribonucleotide biosynthesis, IMP => GDP,GTP (module M00050, complete in this genome)
(1) IMP => Xanthosine 5'-phosphate. IMP + NAD+ + H2O <=> Xanthosine 5'-phosphate + NADH + H+ (R01130, EC 1.1.1.205). Catalysed by IMP dehydrogenase: ECNIH5_15700.
(2) Xanthosine 5'-phosphate => GMP. ATP + Xanthosine 5'-phosphate + Ammonia <=> AMP + Diphosphate + GMP (R01230, EC 6.3.5.2). Catalysed by GMP synthase (glutamine-hydrolysing): guaA (ECNIH5_15695). Alternatively: ATP + Xanthosine 5'-phosphate + L-Glutamine + H2O <=> AMP + Diphosphate + GMP + L-Glutamate (R01231, EC 6.3.5.2). Catalysed by GMP synthase (glutamine-hydrolysing): guaA.
(3) GMP <=> GDP. ATP + GMP <=> ADP + GDP (R00332, EC 2.7.4.8). Catalysed by guanylate kinase: gmk (ECNIH5_00755).
(4) GDP <=> GTP. ATP + GDP <=> ADP + GTP (R00330, EC 2.7.4.6). Catalysed by nucleoside-diphosphate kinase: ECNIH5_15765.

## Pyrimidine ribonucleotide biosynthesis, UMP => UDP/UTP,CDP/CTP (module M00052, complete in this genome)
(1) UMP <=> UDP. ATP + UMP <=> ADP + UDP (R00158, EC 2.7.4.22). Catalysed by uridylate kinase: ECNIH5_04070.
(2) UDP <=> UTP. ATP + UDP <=> ADP + UTP (R00156, EC 2.7.4.6). Catalysed by nucleoside-diphosphate kinase: ECNIH5_15765.
(3) UTP => CTP. ATP + UTP + Ammonia <=> ADP + Orthophosphate + CTP (R00571, EC 6.3.4.2). Catalysed by CTP synthase: pyrG (ECNIH5_17030). Alternatively: ATP + UTP + L-Glutamine + H2O <=> ADP + Orthophosphate + CTP + L-Glutamate (R00573, EC 6.3.4.2). Catalysed by CTP synthase: pyrG.
(4) CTP <=> CDP. ATP + CDP <=> ADP + CTP (R00570, EC 2.7.4.6). Catalysed by nucleoside-diphosphate kinase: ECNIH5_15765.

## Adenine ribonucleotide biosynthesis, IMP => ADP,ATP (module M00049, complete in this genome)
(1) IMP => N6-(1,2-Dicarboxyethyl)-AMP. GTP + IMP + L-Aspartate <=> GDP + Orthophosphate + N6-(1,2-Dicarboxyethyl)-AMP (R01135, EC 6.3.4.4). Catalysed by adenylosuccinate synthase: ECNIH5_02290.
(2) N6-(1,2-Dicarboxyethyl)-AMP => AMP. N6-(1,2-Dicarboxyethyl)-AMP <=> Fumarate + AMP (R01083, EC 4.3.2.2). Catalysed by adenylosuccinate lyase: ECNIH5_08435.
(3) AMP <=> ADP. ATP + AMP <=> 2 ADP (R00127, EC 2.7.4.3). Catalysed by adenylate kinase: adk (ECNIH5_05250).
(4) ADP <=> ATP. ATP + NDP <=> ADP + Nucleoside triphosphate (R00331, EC 2.7.4.6). Catalysed by nucleoside-diphosphate kinase: ECNIH5_15765.

## Adenine ribonucleotide degradation, AMP => Urate (module M00958, partly present)
(1) AMP => IMP. Reaction R00181. No gene is listed for this step.
(2) IMP => Inosine. IMP + H2O <=> Inosine + Orthophosphate (R01126, EC 3.1.3.5, 3.1.3.-). Catalysed by 5'-nucleotidase: ECNIH5_06210; 5'/3'-nucleotidase: surE (ECNIH5_16915); 5'-nucleotidase / UDP-sugar diphosphatase: ushA (ECNIH5_05275); GMP/IMP 5'-nucleotidase: ECNIH5_20325.
(3) From the substrate of step 1: AMP => Adenosine. AMP + H2O <=> Adenosine + Orthophosphate (R00183, EC 3.1.3.5). Catalysed by 5'-nucleotidase: ECNIH5_06210; 5'/3'-nucleotidase: surE; 5'-nucleotidase / UDP-sugar diphosphatase: ushA.
(4) Adenosine => Inosine. Adenosine + H2O <=> Inosine + Ammonia (R01560, EC 3.5.4.4). Catalysed by adenosine deaminase: ECNIH5_09510; purine-nucleoside/S-methyl-5'-thioadenosine phosphorylase / adenosine deaminase: ECNIH5_16180.
(5) Inosine <=> Hypoxanthine. Inosine + Orthophosphate <=> Hypoxanthine + alpha-D-Ribose 1-phosphate (R01863, EC 2.4.2.1). Catalysed by purine-nucleoside phosphorylase: deoD (ECNIH5_03245); purine-nucleoside/S-methyl-5'-thioadenosine phosphorylase / adenosine deaminase: ECNIH5_16180; purine/pyrimidine-nucleoside phosphorylase: ECNIH5_04745.
(6) Hypoxanthine => Xanthine. Reaction R01768 or R01769. No gene is listed for this step.
(7) Xanthine => Urate. Reaction R02103 or R02107. No gene is listed for this step.

## Guanine ribonucleotide degradation, GMP => Urate (module M00959, partly present)
(1) GMP => Guanosine. GMP + H2O <=> Guanosine + Orthophosphate (R01227, EC 3.1.3.5, 3.1.3.-). Catalysed by 5'-nucleotidase: ECNIH5_06210; 5'/3'-nucleotidase: surE; 5'-nucleotidase / UDP-sugar diphosphatase: ushA; GMP/IMP 5'-nucleotidase: ECNIH5_20325.
(2) Guanosine <=> Guanine. Guanosine + Orthophosphate <=> Guanine + alpha-D-Ribose 1-phosphate (R02147, EC 2.4.2.1). Catalysed by purine-nucleoside phosphorylase: deoD; purine-nucleoside/S-methyl-5'-thioadenosine phosphorylase / adenosine deaminase: ECNIH5_16180; purine/pyrimidine-nucleoside phosphorylase: ECNIH5_04745.
(3) Guanine => Xanthine. Reaction R01676. No gene is listed for this step.
(4) Xanthine => Urate. Reaction R02103 or R02107. No gene is listed for this step.

## Further reactions
  AMP => Adenine. AMP + H2O <=> Adenine + D-Ribose 5-phosphate (R00182, EC 3.2.2.4). Catalysed by AMP nucleosidase: ECNIH5_13830; pyrimidine/purine-5'-nucleotide nucleosidase: ECNIH5_17110.
  Adenine <=> AMP. AMP + Diphosphate <=> Adenine + 5-Phospho-alpha-D-ribose 1-diphosphate (R00190, EC 2.4.2.7). Catalysed by adenine phosphoribosyltransferase: ECNIH5_05225.
  Hypoxanthine => IMP. IMP + Diphosphate <=> Hypoxanthine + 5-Phospho-alpha-D-ribose 1-diphosphate (R01132, EC 2.4.2.8). Catalysed by hypoxanthine phosphoribosyltransferase: ECNIH5_03855.
  GMP => IMP. IMP + Ammonia + NADP+ <=> GMP + NADPH + H+ (R01134, EC 1.7.1.7). Catalysed by GMP reductase: ECNIH5_03735.
  dGTP => Deoxyguanosine. dGTP + H2O <=> Deoxyguanosine + Triphosphate (R01856, EC 3.1.5.1). Catalysed by dGTPase: dgt (ECNIH5_04025).
  dGMP => Deoxyguanosine. dGMP + H2O <=> Deoxyguanosine + Orthophosphate (R01968, EC 3.1.3.5, 3.1.3.89). Catalysed by 5'-nucleotidase: ECNIH5_06210; 5'/3'-nucleotidase: surE; 5'-deoxynucleotidase: ECNIH5_14970; 5'-nucleotidase / UDP-sugar diphosphatase: ushA.
  Deoxyguanosine <=> Guanine. Deoxyguanosine + Orthophosphate <=> Guanine + 2-Deoxy-D-ribose 1-phosphate (R01969, EC 2.4.2.1). Catalysed by purine-nucleoside phosphorylase: deoD.
  Guanine => GMP. GMP + Diphosphate <=> Guanine + 5-Phospho-alpha-D-ribose 1-diphosphate (R01229, EC 2.4.2.22, 2.4.2.8). Catalysed by hypoxanthine phosphoribosyltransferase: ECNIH5_03855; xanthine phosphoribosyltransferase: ECNIH5_04410.
  dGMP <=> dGDP. ATP + dGMP <=> ADP + dGDP (R02090, EC 2.7.4.8). Catalysed by guanylate kinase: gmk.
  CMP => Cytosine. CMP + H2O <=> Cytosine + D-Ribose 5-phosphate (R00510, EC 3.2.2.10). Catalysed by pyrimidine/purine-5'-nucleotide nucleosidase: ECNIH5_17110.
  Cytosine => Uracil. Cytosine + H2O <=> Uracil + Ammonia (R00974, EC 3.5.4.1). Catalysed by cytosine/creatinine deaminase: ECNIH5_19525.
  Uracil => UMP. UMP + Diphosphate <=> Uracil + 5-Phospho-alpha-D-ribose 1-diphosphate (R00966, EC 2.4.2.9). Catalysed by uracil phosphoribosyltransferase: upp (ECNIH5_15610).
  UMP => Uridine. UMP + H2O <=> Uridine + Orthophosphate (R00963, EC 3.1.3.5, 3.1.3.-). Catalysed by 5'-nucleotidase: ECNIH5_06210; 5'/3'-nucleotidase: surE; pyrimidine 5'-nucleotidase: ECNIH5_03190; 5'-nucleotidase / UDP-sugar diphosphatase: ushA.
  Uridine => UMP. ATP + Uridine <=> ADP + UMP (R00964, EC 2.7.1.48). Catalysed by uridine kinase: ECNIH5_14145.
  UMP => Uracil. UMP + H2O <=> Uracil + D-Ribose 5-phosphate (R12955, EC 3.2.2.10). Catalysed by pyrimidine/purine-5'-nucleotide nucleosidase: ECNIH5_17110.
  Uridine => UMP. GTP + Uridine <=> GDP + UMP (R00968, EC 2.7.1.48). Catalysed by uridine kinase: ECNIH5_14145.
  Uridine => Uracil. Uridine + H2O <=> Uracil + D-Ribose (R01080, EC 3.2.2.3, 3.2.2.8). Catalysed by pyrimidine-specific ribonucleoside hydrolase: rihA (ECNIH5_06115).
  Uridine <=> Uracil. Uridine + Orthophosphate <=> Uracil + alpha-D-Ribose 1-phosphate (R01876, EC 2.4.2.2, 2.4.2.3). Catalysed by uridine phosphorylase: ECNIH5_01185; purine/pyrimidine-nucleoside phosphorylase: ECNIH5_04745.
  CMP => Cytidine. CMP + H2O <=> Cytidine + Orthophosphate (R00511, EC 3.1.3.5, 3.1.3.-). Catalysed by 5'-nucleotidase: ECNIH5_06210; 5'/3'-nucleotidase: surE; pyrimidine 5'-nucleotidase: ECNIH5_03190; 5'-nucleotidase / UDP-sugar diphosphatase: ushA.
  Cytidine => CMP. ATP + Cytidine <=> ADP + CMP (R00513, EC 2.7.1.48). Catalysed by uridine kinase: ECNIH5_14145.
  CMP <=> CDP. ATP + CMP <=> ADP + CDP (R00512, EC 2.7.4.25). Catalysed by CMP/dCMP kinase: cmk (ECNIH5_07475).
  Cytidine => CMP. GTP + Cytidine <=> GDP + CMP (R00517, EC 2.7.1.48). Catalysed by uridine kinase: ECNIH5_14145.
  Cytidine => Uridine. Cytidine + H2O <=> Uridine + Ammonia (R01878, EC 3.5.4.5). Catalysed by cytidine deaminase: ECNIH5_14490.
  Cytidine => Cytosine. Cytidine + H2O <=> Cytosine + D-Ribose (R02137, EC 3.2.2.8). Catalysed by pyrimidine-specific ribonucleoside hydrolase: rihA.
  Cytidine <=> Cytosine. Cytidine + Orthophosphate <=> Cytosine + alpha-D-Ribose 1-phosphate (R02296, EC 2.4.2.2). Catalysed by purine/pyrimidine-nucleoside phosphorylase: ECNIH5_04745.
  dCTP => dCMP. dCTP + H2O <=> dCMP + Diphosphate (R01668, EC 3.6.1.65). Catalysed by (d)CTP diphosphatase: ECNIH5_08635.
  dUMP => dUDP. ATP + dUMP <=> ADP + dUDP (R02098, EC 2.7.4.9). Catalysed by dTMP kinase: ECNIH5_08260.
  dUMP => Deoxyuridine. dUMP + H2O <=> Deoxyuridine + Orthophosphate (R02102, EC 3.1.3.5, 3.1.3.89, 3.1.3.-). Catalysed by 5'-nucleotidase: ECNIH5_06210; 5'/3'-nucleotidase: surE; 5'-deoxynucleotidase: ECNIH5_14970; pyrimidine 5'-nucleotidase: ECNIH5_03190; 5'-nucleotidase / UDP-sugar diphosphatase: ushA.
  Deoxyuridine => dUMP. ATP + Deoxyuridine <=> ADP + dUMP (R02099, EC 2.7.1.21). Catalysed by thymidine kinase: ECNIH5_11935.
  dCMP => Deoxycytidine. dCMP + H2O <=> Deoxycytidine + Orthophosphate (R01664, EC 3.1.3.5, 3.1.3.89, 3.1.3.-). Catalysed by 5'-nucleotidase: ECNIH5_06210; 5'/3'-nucleotidase: surE; 5'-deoxynucleotidase: ECNIH5_14970; pyrimidine 5'-nucleotidase: ECNIH5_03190; 5'-nucleotidase / UDP-sugar diphosphatase: ushA.
  dCMP <=> dCDP. ATP + dCMP <=> ADP + dCDP (R01665, EC 2.7.4.25). Catalysed by CMP/dCMP kinase: cmk.
  Deoxycytidine => Deoxyuridine. Deoxycytidine + H2O <=> Deoxyuridine + Ammonia (R02485, EC 3.5.4.5). Catalysed by cytidine deaminase: ECNIH5_14490.
  dCTP => dUTP. dCTP + H2O <=> dUTP + Ammonia (R02325, EC 3.5.4.13). Catalysed by dCTP deaminase: ECNIH5_14140.
  dTMP => Thymidine. dTMP + H2O <=> Thymidine + Orthophosphate (R01569, EC 3.1.3.5, 3.1.3.89, 3.1.3.-). Catalysed by 5'-nucleotidase: ECNIH5_06210; 5'/3'-nucleotidase: surE; 5'-deoxynucleotidase: ECNIH5_14970; pyrimidine 5'-nucleotidase: ECNIH5_03190; 5'-nucleotidase / UDP-sugar diphosphatase: ushA.
  Thymidine => dTMP. ATP + Thymidine <=> ADP + dTMP (R01567, EC 2.7.1.21). Catalysed by thymidine kinase: ECNIH5_11935.
  dTMP => Thymine. dTMP + H2O <=> Thymine + 2-Deoxy-D-ribose 1-phosphate (R12956, EC 3.2.2.10). Catalysed by pyrimidine/purine-5'-nucleotide nucleosidase: ECNIH5_17110.
  Thymidine <=> Thymine. Thymidine + Orthophosphate <=> Thymine + 2-Deoxy-D-ribose 1-phosphate (R01570, EC 2.4.2.2, 2.4.2.4). Catalysed by thymidine phosphorylase: ECNIH5_03235; purine/pyrimidine-nucleoside phosphorylase: ECNIH5_04745.
  dTTP => dTMP. dTTP + H2O <=> dTMP + Diphosphate (R11323, EC 3.6.1.9, 3.6.1.-). Catalysed by nucleoside triphosphate diphosphatase: mazG (ECNIH5_17035); nucleoside triphosphate pyrophosphatase: ECNIH5_19660.
  Inosine <=> IMP. ATP + Inosine <=> ADP + IMP (R01131, EC 2.7.1.73). Catalysed by inosine kinase: ECNIH5_05260.
  Adenosine <=> Adenine. Adenosine + Orthophosphate <=> Adenine + alpha-D-Ribose 1-phosphate (R01561, EC 2.4.2.1). Catalysed by purine-nucleoside phosphorylase: deoD; purine-nucleoside/S-methyl-5'-thioadenosine phosphorylase / adenosine deaminase: ECNIH5_16180; purine/pyrimidine-nucleoside phosphorylase: ECNIH5_04745.
  Xanthine => Xanthosine 5'-phosphate. Xanthosine 5'-phosphate + Diphosphate <=> Xanthine + 5-Phospho-alpha-D-ribose 1-diphosphate (R02142, EC 2.4.2.22, 2.4.2.8). Catalysed by hypoxanthine phosphoribosyltransferase: ECNIH5_03855; xanthine phosphoribosyltransferase: ECNIH5_04410.
  Xanthosine 5'-phosphate => Xanthosine. Xanthosine 5'-phosphate + H2O <=> Xanthosine + Orthophosphate (R02719, EC 3.1.3.5). Catalysed by 5'-nucleotidase: ECNIH5_06210; 5'/3'-nucleotidase: surE; 5'-nucleotidase / UDP-sugar diphosphatase: ushA.
  Xanthosine <=> Xanthine. Xanthosine + Orthophosphate <=> Xanthine + alpha-D-Ribose 1-phosphate (R02297, EC 2.4.2.1). Catalysed by purine-nucleoside phosphorylase: deoD; purine/pyrimidine-nucleoside phosphorylase: ECNIH5_04745.
  ATP => AMP. ATP + H2O <=> AMP + Diphosphate (R00087, EC 3.6.1.9). Catalysed by nucleoside triphosphate diphosphatase: mazG.
  ATP => dATP. ATP + Formate <=> dATP + CO2 + H2O (R11634, EC 1.1.98.6). Catalysed by ribonucleoside-triphosphate reductase (formate): ECNIH5_02615.
  GTP => GMP. GTP + H2O <=> GMP + Diphosphate (R00426, EC 3.6.1.9). Catalysed by nucleoside triphosphate diphosphatase: mazG.
  GTP => dGTP. GTP + Formate <=> dGTP + CO2 + H2O (R11633, EC 1.1.98.6). Catalysed by ribonucleoside-triphosphate reductase (formate): ECNIH5_02615.
  UTP => UMP. UTP + H2O <=> UMP + Diphosphate (R00662, EC 3.6.1.9, 3.6.1.-). Catalysed by nucleoside triphosphate diphosphatase: mazG; nucleoside triphosphate pyrophosphatase: ECNIH5_19660; UTP pyrophosphatase: ECNIH5_18850.
  UTP => dUTP. UTP + Formate <=> dUTP + CO2 + H2O (R11635, EC 1.1.98.6). Catalysed by ribonucleoside-triphosphate reductase (formate): ECNIH5_02615.
  CTP => CMP. CTP + H2O <=> CMP + Diphosphate (R00515, EC 3.6.1.65, 3.6.1.9, 3.6.1.-). Catalysed by nucleoside triphosphate diphosphatase: mazG; nucleoside triphosphate pyrophosphatase: ECNIH5_19660; (d)CTP diphosphatase: ECNIH5_08635.
  CTP => dCTP. CTP + Formate <=> dCTP + CO2 + H2O (R11636, EC 1.1.98.6). Catalysed by ribonucleoside-triphosphate reductase (formate): ECNIH5_02615.
  Guanosine <=> GMP. ATP + Guanosine <=> ADP + GMP (R01228, EC 2.7.1.73). Catalysed by inosine kinase: ECNIH5_05260.
  XTP => Xanthosine 5'-phosphate. XTP + H2O <=> Xanthosine 5'-phosphate + Diphosphate (R02720, EC 3.6.1.66). Catalysed by XTP/dITP diphosphohydrolase: ECNIH5_18005.
  dIDP <=> dITP. ATP + dIDP <=> ADP + dITP (R03530, EC 2.7.4.6). Catalysed by nucleoside-diphosphate kinase: ECNIH5_15765.
  dITP => 2'-Deoxyinosine 5'-phosphate. dITP + H2O <=> 2'-Deoxyinosine 5'-phosphate + Diphosphate (R03531, EC 3.6.1.66). Catalysed by XTP/dITP diphosphohydrolase: ECNIH5_18005.
  2'-Deoxyinosine 5'-phosphate => Deoxyinosine. 2'-Deoxyinosine 5'-phosphate + H2O <=> Deoxyinosine + Orthophosphate (R12958, EC 3.1.3.5, 3.1.3.89). Catalysed by 5'-nucleotidase: ECNIH5_06210; 5'/3'-nucleotidase: surE; 5'-deoxynucleotidase: ECNIH5_14970; 5'-nucleotidase / UDP-sugar diphosphatase: ushA.
  Deoxyinosine <=> Hypoxanthine. Deoxyinosine + Orthophosphate <=> Hypoxanthine + 2-Deoxy-D-ribose 1-phosphate (R02748, EC 2.4.2.1). Catalysed by purine-nucleoside phosphorylase: deoD.
  XTP => XDP. XTP + H2O <=> XDP + Orthophosphate (R12589, EC 3.6.1.73). Catalysed by inosine/xanthosine triphosphatase: yjjX (ECNIH5_03300).
  ITP => IDP. ITP + H2O <=> IDP + Orthophosphate (R00719, EC 3.6.1.73). Catalysed by inosine/xanthosine triphosphatase: yjjX.
  IDP <=> ITP. ATP + IDP <=> ADP + ITP (R00722, EC 2.7.4.6). Catalysed by nucleoside-diphosphate kinase: ECNIH5_15765.
  dAMP <=> dADP. ATP + dAMP <=> ADP + dADP (R01547, EC 2.7.4.3). Catalysed by adenylate kinase: adk.
  dAMP => Deoxyadenosine. dAMP + H2O <=> Deoxyadenosine + Orthophosphate (R02088, EC 3.1.3.5, 3.1.3.89). Catalysed by 5'-nucleotidase: ECNIH5_06210; 5'/3'-nucleotidase: surE; 5'-deoxynucleotidase: ECNIH5_14970; 5'-nucleotidase / UDP-sugar diphosphatase: ushA.
  Deoxyadenosine => Deoxyinosine. Deoxyadenosine + H2O <=> Deoxyinosine + Ammonia (R02556, EC 3.5.4.4). Catalysed by adenosine deaminase: ECNIH5_09510.
  Deoxyadenosine <=> Adenine. Deoxyadenosine + Orthophosphate <=> Adenine + 2-Deoxy-D-ribose 1-phosphate (R02557, EC 2.4.2.1). Catalysed by purine-nucleoside phosphorylase: deoD.

## Modules complete in this genome
  Adenine ribonucleotide biosynthesis, IMP => ADP,ATP (M00049)
  Guanine ribonucleotide biosynthesis, IMP => GDP,GTP (M00050)
  Pyrimidine ribonucleotide biosynthesis, UMP => UDP/UTP,CDP/CTP (M00052)
  Deoxyribonucleotide biosynthesis, ADP/GDP/CDP/UDP => dATP/dGTP/dCTP/dUTP (M00053)
  Pyrimidine deoxyribonucleotide biosynthesis, UDP => dTTP (M00938)
